One subsystem of AGORA2 Escherichia coli P0299917 5, a genome-scale metabolic model of Escherichia coli P0299917 5, version 2.01: 190 reactions and 28 genes (part 1 of 2).

1. 14-methyl-hexa-decanoyl-ACP[acyl-carrier-protein] transferase, EC 2.3.1.180
   14-methyl-hexa-decanoyl-ACP + CoA <-> acyl carrier protein + fa12coa,Anteiso-C17:0 CoA Anteisoheptadecanoyl-CoA  (cytosol)
   Genes: ECP02999175_RS19605

2. 2-methylbutanoyl-CoA[acyl-carrier-protein] transferase, EC 2.3.1.180
   2-methylbutanoyl-CoA(4-) + acyl carrier protein <-> 2-methylbutanoyl-ACP,2-methylbutyryl-ACP + CoA  (cytosol)
   Genes: ECP02999175_RS19605

3. 12-methyl-tetra-decanoyl-ACP[acyl-carrier-protein] transferase, EC 2.3.1.180
   12-methyl-tetra-decanoyl-ACP + CoA <-> acyl carrier protein + fa4coa,Anteiso-C15:0 CoA Anteisopentadecanoyl-CoA  (cytosol)
   Genes: ECP02999175_RS19605

4. 2-methylpropionyl-CoA[acyl-carrier-protein] transferase, EC 2.3.1.180
   acyl carrier protein + isobutyryl-CoA(4-) <-> 2-methylpropionyl-ACP,isobutyryl-ACP + CoA  (cytosol)
   Genes: ECP02999175_RS19605

5. 14-methyl-pentadecanoyl-ACP[acyl-carrier-protein] transferase, EC 2.3.1.180
   14-methyl-pentadecanoyl-ACP + CoA <-> acyl carrier protein + fa6coa,Iso-C16:0 CoA Isohexadecanoyl-CoA  (cytosol)
   Genes: ECP02999175_RS19605

6. 15-methyl-hexa-decanoyl-ACP[acyl-carrier-protein] transferase, EC 2.3.1.180
   15-methyl-hexa-decanoyl-ACP + CoA <-> acyl carrier protein + fa11coa, Iso-C17:0 CoA Isoheptadecanoyl-CoA  (cytosol)
   Genes: ECP02999175_RS19605

7. 13-methyl-tetra-decanoyl-ACP[acyl-carrier-protein] transferase, EC 2.3.1.180
   13-methyl-tetra-decanoyl-ACP + CoA <-> acyl carrier protein + fa3coa,Iso-C15:0 CoA Isopentadecanoyl-CoA  (cytosol)
   Genes: ECP02999175_RS19605

8. 12-methyl-tridecanoyl-ACP[acyl-carrier-protein] transferase, EC 2.3.1.180
   12-methyl-tridecanoyl-ACP + CoA <-> acyl carrier protein + fa1coa,Iso-C14:0 CoA Isotetradecanoyl-CoA  (cytosol)
   Genes: ECP02999175_RS19605

9. 3-methylbutanoyl-CoA[acyl-carrier-protein] transferase, EC 2.3.1.180
   acyl carrier protein + Isovaleryl-CoA <-> 3-methylbutanoyl-ACP,isovaleryl-ACP + CoA  (cytosol)
   Genes: ECP02999175_RS19605

10. hexadecanoyl-ACP[acyl-carrier-protein] transferase, EC 2.3.1.180
   CoA + Palmitoyl-ACP (n-C16:0ACP) <-> acyl carrier protein + Palmitoyl-CoA (n-C16:0CoA)  (cytosol)
   Genes: ECP02999175_RS19605

11. stearyl-ACP[acyl-carrier-protein] transferase, EC 2.3.1.180
   CoA + Octadecanoyl-ACP (n-C18:0ACP) <-> acyl carrier protein + Stearoyl-CoA (n-C18:0CoA)  (cytosol)
   Genes: ECP02999175_RS19605

12. tetradecanoyl-ACP[acyl-carrier-protein] transferase, EC 2.3.1.180
   CoA + Myristoyl-ACP (n-C14:0ACP) <-> acyl carrier protein + Tetradecanoyl-CoA (n-C14:0CoA)  (cytosol)
   Genes: ECP02999175_RS19605

13. myristoyl-1-acylglycerol-3-phosphate O-acyltransferase, EC 2.3.1.51
   1-tetradecanoyl-sn-glycerol 3-phosphate + Tetradecanoyl-CoA (n-C14:0CoA) -> CoA + 1,2-ditetradecanoyl-sn-glycerol 3-phosphate  (cytosol)
   Genes: ECP02999175_RS10010

14. CDP-diacylglycerol synthetase (n-C14:0), EC 2.7.7.41
   CTP + H+ + 1,2-ditetradecanoyl-sn-glycerol 3-phosphate -> CDP-1,2-ditetradecanoylglycerol + Diphosphate  (cytosol)
   Genes: ECP02999175_RS24705 or ECP02999175_RS17810

15. CDP-Diacylglycerol pyrophostatase (n-C14:0), EC 3.6.1.26
   CDP-1,2-ditetradecanoylglycerol + H2O -> CMP + 2 H+ + 1,2-ditetradecanoyl-sn-glycerol 3-phosphate  (cytosol)
   Genes: ECP02999175_RS05425

16. Phosphatidylglycerol synthase (n-C14:0), EC 2.7.8.5
   CDP-1,2-ditetradecanoylglycerol + Glycerol 3-phosphate -> CMP + H+ + Phosphatidylglycerophosphate (ditetradecanoyl, n-C14:0)  (cytosol)
   Genes: ECP02999175_RS15410 or ECP02999175_RS17815

17. phosphatidylglycerol phosphate phosphatase (n-C14:0), EC 3.1.3.27
   H2O + Phosphatidylglycerophosphate (ditetradecanoyl, n-C14:0) -> Phosphatidylglycerol (ditetradecanoyl, n-C14:0) + phosphate  (cytosol)
   Genes: ECP02999175_RS23505 or ECP02999175_RS18360

18. myristoyl-cardiolipin synthase, EC 2.7.8.-
   2 Phosphatidylglycerol (ditetradecanoyl, n-C14:0) <-> cardiolipin (tetratetradecanoyl, n-C14:0) + Glycerol  (cytosol)
   Genes: ECP02999175_RS21540 or ECP02999175_RS18505

19. palmitoyl-cardiolipin synthase, EC 2.7.8.-
   2 Phosphatidylglycerol (dihexadecanoyl, n-C16:0) <-> cardiolipin (tetrahexadecanoyl, n-C16:0) + Glycerol  (cytosol)
   Genes: ECP02999175_RS21540 or ECP02999175_RS18505

20. stearoyl-cardiolipin synthase, EC 2.7.8.-
   2 Phosphatidylglycerol (dioctadecanoyl, n-C18:0) <-> cardiolipin (tetraoctadecanoyl, n-C18:0) + Glycerol  (cytosol)
   Genes: ECP02999175_RS21540 or ECP02999175_RS18505

21. anteisopentadecanoyl-cardiolipin synthase, EC 2.7.8.-
   2 Phosphatidylglycerol (12-methyl-tetradecanoyl, anteiso-C15) <-> cardiolipin (12-methyl-tetradecanoyl, anteiso-C15) + Glycerol  (cytosol)
   Genes: ECP02999175_RS18505 or ECP02999175_RS21540

22. anteisoheptadecanoyl-cardiolipin synthase, EC 2.7.8.-
   2 Phosphatidylglycerol (14-methyl-hexadecanoyl, anteiso-C17) <-> cardiolipin (14-methyl-hexadecanoyl, anteiso-C17) + Glycerol  (cytosol)
   Genes: ECP02999175_RS21540 or ECP02999175_RS18505

23. isotetradecanoyl-cardiolipin synthase, EC 2.7.8.-
   2 Phosphatidylglycerol (12-methyltridecanoyl, iso-C14) <-> cardiolipin (12-methyl-tridecanoyl, iso-C14) + Glycerol  (cytosol)
   Genes: ECP02999175_RS18505 or ECP02999175_RS21540

24. isopentadecanoyl-cardiolipin synthase, EC 2.7.8.-
   2 Phosphatidylglycerol (13-methyltetradecanoyl, iso-C15) <-> cardiolipin (13-methyl-tetradecanoyl, iso-C15) + Glycerol  (cytosol)
   Genes: ECP02999175_RS21540 or ECP02999175_RS18505

25. isohexadecanoyl-cardiolipin synthase, EC 2.7.8.-
   2 Phosphatidylglycerol (14-methylpentadecanoyl, iso-C16) <-> cardiolipin (14-methyl-pentadecanoyl, iso-C16) + Glycerol  (cytosol)
   Genes: ECP02999175_RS18505 or ECP02999175_RS21540

26. isoheptadecanoyl-cardiolipin synthase, EC 2.7.8.-
   2 Phosphatidylglycerol (15-methyl-hexadecanoyl, iso-C17) <-> cardiolipin (15-methyl-hexadecanoyl, iso-C17) + Glycerol  (cytosol)
   Genes: ECP02999175_RS18505 or ECP02999175_RS21540

27. Glycerol dehydrogenase, EC 1.1.1.6
   Glycerol + NAD+ -> glycerone + H+ + NADH  (cytosol)
   Genes: ECP02999175_RS22710 or ECP02999175_RS05280

28. Glycerol Kinase, EC 2.7.1.30
   ATP + Glycerol -> ADP + Glycerol 3-phosphate + H+  (cytosol)
   Genes: ECP02999175_RS05385

29. glycerol-3-phosphate acyltransferase (C12:0), EC 2.3.1.15
   Dodecanoyl-ACP (n-C12:0ACP) + Glycerol 3-phosphate -> 1-acyl-sn-glycerol 3-phosphate(2-) + acyl carrier protein  (cytosol)
   Genes: ECP02999175_RS04845 or (ECP02999175_RS19615 and ECP02999175_RS09790)

30. 1-tetradecanoyl-sn-glycerol 3-phosphate O-acyltransferase (n-C12:0), EC 2.3.1.51
   1-acyl-sn-glycerol 3-phosphate(2-) + Dodecanoyl-ACP (n-C12:0ACP) -> acyl carrier protein + 1,2-didodecanoyl-sn-glycerol 3-phosphate  (cytosol)
   Genes: ECP02999175_RS10010

31. CDP-diacylglycerol synthetase (n-C12:0), EC 2.7.7.41
   CTP + H+ + 1,2-didodecanoyl-sn-glycerol 3-phosphate -> CDP-1,2-didodecanoylglycerol + Diphosphate  (cytosol)
   Genes: ECP02999175_RS24705 or ECP02999175_RS17810

32. CDP-Diacylglycerol pyrophostatase (n-C12:0), EC 3.6.1.26
   CDP-1,2-didodecanoylglycerol + H2O -> CMP + 2 H+ + 1,2-didodecanoyl-sn-glycerol 3-phosphate  (cytosol)
   Genes: ECP02999175_RS05425

33. Phosphatidylglycerol synthase (n-C12:0), EC 2.7.8.5
   CDP-1,2-didodecanoylglycerol + Glycerol 3-phosphate -> CMP + H+ + Phosphatidylglycerophosphate (didodecanoyl, n-C12:0)  (cytosol)
   Genes: ECP02999175_RS15410 or ECP02999175_RS17815

34. phosphatidylglycerol phosphate phosphatase (n-C14:0), EC 3.1.3.27
   H2O + Phosphatidylglycerophosphate (didodecanoyl, n-C12:0) -> Phosphatidylglycerol (didodecanoyl, n-C12:0) + phosphate  (cytosol)
   Genes: ECP02999175_RS23505 or ECP02999175_RS18360

35. Phosphatidylserine syntase (n-C12:0), EC 2.7.8.8
   CDP-1,2-didodecanoylglycerol + L-serine -> CMP + H+ + phosphatidylserine (didodecanoyl, n-C12:0)  (cytosol)
   Genes: ECP02999175_RS12300

36. Phosphatidylserine decarboxylase (n-C12:0), EC 4.1.1.65
   H+ + phosphatidylserine (didodecanoyl, n-C12:0) -> CO2 + phosphatidylethanolamine (didodecanoyl, n-C12:0)  (cytosol)
   Genes: ECP02999175_RS04270

37. Lysophospholipase L1 (2-acylglycerophosphotidate, n-C12:0), EC 3.1.1.5
   1-acyl-sn-glycerol 3-phosphate(2-) + H2O -> laurate + Glycerol 3-phosphate + H+  (cytosol)
   Genes: ECP02999175_RS05885

38. glycerol-3-phosphate acyltransferase (C14:0), EC 2.3.1.15
   Glycerol 3-phosphate + Myristoyl-ACP (n-C14:0ACP) -> 1-tetradecanoyl-sn-glycerol 3-phosphate + acyl carrier protein  (cytosol)
   Genes: ECP02999175_RS04845 or (ECP02999175_RS09790 and ECP02999175_RS19615)

39. 1-tetradecanoyl-sn-glycerol 3-phosphate O-acyltransferase (n-C14:0), EC 2.3.1.51
   1-tetradecanoyl-sn-glycerol 3-phosphate + Myristoyl-ACP (n-C14:0ACP) -> acyl carrier protein + 1,2-ditetradecanoyl-sn-glycerol 3-phosphate  (cytosol)
   Genes: ECP02999175_RS10010

40. Lysophospholipase L1 (2-acylglycerophosphotidate, n-C14:0), EC 3.1.1.5
   1-tetradecanoyl-sn-glycerol 3-phosphate + H2O -> Glycerol 3-phosphate + H+ + tetradecanoate (n-C14:0)  (cytosol)
   Genes: ECP02999175_RS05885

41. glycerol-3-phosphate acyltransferase (C14:1), EC 2.3.1.15
   Glycerol 3-phosphate + cis-tetradec-7-enoyl-[acyl-carrier protein] (n-C14:1) -> 1-tetradec-7-enoyl-sn-glycerol 3-phosphate + acyl carrier protein  (cytosol)
   Genes: ECP02999175_RS04845 or (ECP02999175_RS09790 and ECP02999175_RS19615)

42. 1-tetradec-7-enoyl-sn-glycerol 3-phosphate O-acyltransferase (n-C14:1), EC 2.3.1.51
   1-tetradec-7-enoyl-sn-glycerol 3-phosphate + cis-tetradec-7-enoyl-[acyl-carrier protein] (n-C14:1) -> acyl carrier protein + 1,2-ditetradec-7-enoyl-sn-glycerol 3-phosphate  (cytosol)
   Genes: ECP02999175_RS10010

43. CDP-diacylglycerol synthetase (n-C14:1), EC 2.7.7.41
   CTP + H+ + 1,2-ditetradec-7-enoyl-sn-glycerol 3-phosphate -> CDP-1,2-ditetradec-7-enoylglycerol + Diphosphate  (cytosol)
   Genes: ECP02999175_RS24705 or ECP02999175_RS17810

44. CDP-Diacylglycerol pyrophostatase (n-C14:1), EC 3.6.1.26
   CDP-1,2-ditetradec-7-enoylglycerol + H2O -> CMP + 2 H+ + 1,2-ditetradec-7-enoyl-sn-glycerol 3-phosphate  (cytosol)
   Genes: ECP02999175_RS05425

45. Phosphatidylglycerol synthase (n-C14:1), EC 2.7.8.5
   CDP-1,2-ditetradec-7-enoylglycerol + Glycerol 3-phosphate -> CMP + H+ + Phosphatidylglycerophosphate (ditetradec-7-enoyl, n-C14:1)  (cytosol)
   Genes: ECP02999175_RS15410 or ECP02999175_RS17815

46. phosphatidylglycerol phosphate phosphatase (n-C14:1), EC 3.1.3.27
   H2O + Phosphatidylglycerophosphate (ditetradec-7-enoyl, n-C14:1) -> Phosphatidylglycerol (ditetradec-7-enoyl, n-C14:1) + phosphate  (cytosol)
   Genes: ECP02999175_RS23505 or ECP02999175_RS18360

47. Phosphatidylserine syntase (n-C14:1), EC 2.7.8.8
   CDP-1,2-ditetradec-7-enoylglycerol + L-serine -> CMP + H+ + phosphatidylserine (ditetradec-7-enoyl, n-C14:1)  (cytosol)
   Genes: ECP02999175_RS12300

48. Phosphatidylserine decarboxylase (n-C14:1), EC 4.1.1.65
   H+ + phosphatidylserine (ditetradec-7-enoyl, n-C14:1) -> CO2 + phosphatidylethanolamine (ditetradec-7-enoyl, n-C14:1)  (cytosol)
   Genes: ECP02999175_RS04270

49. Lysophospholipase L1 (2-acylglycerophosphotidate, n-C14:1), EC 3.1.1.5
   1-tetradec-7-enoyl-sn-glycerol 3-phosphate + H2O -> Glycerol 3-phosphate + H+ + tetradecenoate (n-C14:1)  (cytosol)
   Genes: ECP02999175_RS05885

50. glycerol-3-phosphate acyltransferase (C16:0), EC 2.3.1.15
   Glycerol 3-phosphate + Palmitoyl-ACP (n-C16:0ACP) -> 1-hexadecanoyl-sn-glycerol 3-phosphate + acyl carrier protein  (cytosol)
   Genes: ECP02999175_RS04845 or (ECP02999175_RS09790 and ECP02999175_RS19615)

51. palmitoyl-1-acylglycerol-3-phosphate O-acyltransferase, EC 2.3.1.51
   1-hexadecanoyl-sn-glycerol 3-phosphate + Palmitoyl-CoA (n-C16:0CoA) -> CoA + 1,2-dihexadecanoyl-sn-glycerol 3-phosphate  (cytosol)
   Genes: ECP02999175_RS10010

52. CDP-diacylglycerol synthetase (n-C16:0), EC 2.7.7.41
   CTP + H+ + 1,2-dihexadecanoyl-sn-glycerol 3-phosphate -> CDP-1,2-dihexadecanoylglycerol + Diphosphate  (cytosol)
   Genes: ECP02999175_RS17810 or ECP02999175_RS24705

53. CDP-Diacylglycerol pyrophostatase (n-C16:0), EC 3.6.1.26
   CDP-1,2-dihexadecanoylglycerol + H2O -> CMP + 2 H+ + 1,2-dihexadecanoyl-sn-glycerol 3-phosphate  (cytosol)
   Genes: ECP02999175_RS05425

54. Phosphatidylglycerol synthase (n-C16:0), EC 2.7.8.5
   CDP-1,2-dihexadecanoylglycerol + Glycerol 3-phosphate -> CMP + H+ + Phosphatidylglycerophosphate (dihexadecanoyl, n-C16:0)  (cytosol)
   Genes: ECP02999175_RS17815 or ECP02999175_RS15410

55. phosphatidylglycerol phosphate phosphatase (n-C16:0), EC 3.1.3.27
   H2O + Phosphatidylglycerophosphate (dihexadecanoyl, n-C16:0) -> Phosphatidylglycerol (dihexadecanoyl, n-C16:0) + phosphate  (cytosol)
   Genes: ECP02999175_RS23505 or ECP02999175_RS18360

56. Phosphatidylserine syntase (n-C16:0), EC 2.7.8.8
   CDP-1,2-dihexadecanoylglycerol + L-serine -> CMP + H+ + phosphatidylserine (dihexadecanoyl, n-C16:0)  (cytosol)
   Genes: ECP02999175_RS12300

57. Phosphatidylserine decarboxylase (n-C16:0), EC 4.1.1.65
   H+ + phosphatidylserine (dihexadecanoyl, n-C16:0) -> CO2 + phosphatidylethanolamine (dihexadecanoyl, n-C16:0)  (cytosol)
   Genes: ECP02999175_RS04270

58. 1-hexadecanoyl-sn-glycerol 3-phosphate O-acyltransferase (n-C16:0), EC 2.3.1.51
   1-hexadecanoyl-sn-glycerol 3-phosphate + Palmitoyl-ACP (n-C16:0ACP) -> acyl carrier protein + 1,2-dihexadecanoyl-sn-glycerol 3-phosphate  (cytosol)
   Genes: ECP02999175_RS10010

59. Lysophospholipase L1 (2-acylglycerophosphotidate, n-C16:0), EC 3.1.1.5
   1-hexadecanoyl-sn-glycerol 3-phosphate + H2O -> Glycerol 3-phosphate + H+ + Hexadecanoate (n-C16:0)  (cytosol)
   Genes: ECP02999175_RS05885

60. glycerol-3-phosphate acyltransferase (C16:1), EC 2.3.1.15
   Glycerol 3-phosphate + cis-hexadec-9-enoyl-[acyl-carrier protein] (n-C16:1) -> 1-hexadec-9-enoyl-sn-glycerol 3-phosphate + acyl carrier protein  (cytosol)
   Genes: ECP02999175_RS04845 or (ECP02999175_RS19615 and ECP02999175_RS09790)

61. 1-hexadec-7-enoyl-sn-glycerol 3-phosphate O-acyltransferase (n-C16:1), EC 2.3.1.51
   1-hexadec-9-enoyl-sn-glycerol 3-phosphate + cis-hexadec-9-enoyl-[acyl-carrier protein] (n-C16:1) -> acyl carrier protein + 1,2-dihexadec-9-enoyl-sn-glycerol 3-phosphate  (cytosol)
   Genes: ECP02999175_RS10010

62. CDP-diacylglycerol synthetase (n-C16:1), EC 2.7.7.41
   CTP + H+ + 1,2-dihexadec-9-enoyl-sn-glycerol 3-phosphate -> CDP-1,2-dihexadec-9-enoylglycerol + Diphosphate  (cytosol)
   Genes: ECP02999175_RS17810 or ECP02999175_RS24705

63. CDP-Diacylglycerol pyrophostatase (n-C16:1), EC 3.6.1.26
   CDP-1,2-dihexadec-9-enoylglycerol + H2O -> CMP + 2 H+ + 1,2-dihexadec-9-enoyl-sn-glycerol 3-phosphate  (cytosol)
   Genes: ECP02999175_RS05425

64. Phosphatidylglycerol synthase (n-C16:1), EC 2.7.8.5
   CDP-1,2-dihexadec-9-enoylglycerol + Glycerol 3-phosphate -> CMP + H+ + Phosphatidylglycerophosphate (dihexadec-9-enoyl, n-C16:1)  (cytosol)
   Genes: ECP02999175_RS15410 or ECP02999175_RS17815

65. phosphatidylglycerol phosphate phosphatase (n-C16:1), EC 3.1.3.27
   H2O + Phosphatidylglycerophosphate (dihexadec-9-enoyl, n-C16:1) -> Phosphatidylglycerol (dihexadec-9-enoyl, n-C16:1) + phosphate  (cytosol)
   Genes: ECP02999175_RS23505 or ECP02999175_RS18360

66. Phosphatidylserine syntase (n-C16:1), EC 2.7.8.8
   CDP-1,2-dihexadec-9-enoylglycerol + L-serine -> CMP + H+ + phosphatidylserine (dihexadec-9-enoyl, n-C16:1)  (cytosol)
   Genes: ECP02999175_RS12300

67. Phosphatidylserine decarboxylase (n-C16:1), EC 4.1.1.65
   H+ + phosphatidylserine (dihexadec-9-enoyl, n-C16:1) -> CO2 + phosphatidylethanolamine (dihexadec-9enoyl, n-C16:1)  (cytosol)
   Genes: ECP02999175_RS04270

68. Lysophospholipase L1 (2-acylglycerophosphotidate, n-C16:1), EC 3.1.1.5
   1-hexadec-9-enoyl-sn-glycerol 3-phosphate + H2O -> Glycerol 3-phosphate + H+ + Hexadecenoate (n-C16:1)  (cytosol)
   Genes: ECP02999175_RS05885

69. glycerol-3-phosphate acyltransferase (C18:0), EC 2.3.1.15
   Glycerol 3-phosphate + Octadecanoyl-ACP (n-C18:0ACP) -> 1-octadecanoyl-sn-glycerol 3-phosphate + acyl carrier protein  (cytosol)
   Genes: ECP02999175_RS04845 or (ECP02999175_RS09790 and ECP02999175_RS19615)

70. stearoyl-1-acylglycerol-3-phosphate O-acyltransferase, EC 2.3.1.51
   1-octadecanoyl-sn-glycerol 3-phosphate + Stearoyl-CoA (n-C18:0CoA) -> CoA + 1,2-dioctadecanoyl-sn-glycerol 3-phosphate  (cytosol)
   Genes: ECP02999175_RS10010

71. CDP-diacylglycerol synthetase (n-C18:0), EC 2.7.7.41
   CTP + H+ + 1,2-dioctadecanoyl-sn-glycerol 3-phosphate -> CDP-1,2-dioctadecanoylglycerol + Diphosphate  (cytosol)
   Genes: ECP02999175_RS24705 or ECP02999175_RS17810

72. CDP-Diacylglycerol pyrophostatase (n-C18:0), EC 3.6.1.26
   CDP-1,2-dioctadecanoylglycerol + H2O -> CMP + 2 H+ + 1,2-dioctadecanoyl-sn-glycerol 3-phosphate  (cytosol)
   Genes: ECP02999175_RS05425

73. Phosphatidylglycerol synthase (n-C18:0), EC 2.7.8.5
   CDP-1,2-dioctadecanoylglycerol + Glycerol 3-phosphate -> CMP + H+ + Phosphatidylglycerophosphate (dioctadecanoyl, n-C18:0)  (cytosol)
   Genes: ECP02999175_RS17815 or ECP02999175_RS15410

74. phosphatidylglycerol phosphate phosphatase (n-C18:0), EC 3.1.3.27
   H2O + Phosphatidylglycerophosphate (dioctadecanoyl, n-C18:0) -> Phosphatidylglycerol (dioctadecanoyl, n-C18:0) + phosphate  (cytosol)
   Genes: ECP02999175_RS23505 or ECP02999175_RS18360

75. Phosphatidylserine syntase (n-C18:0), EC 2.7.8.8
   CDP-1,2-dioctadecanoylglycerol + L-serine -> CMP + H+ + phosphatidylserine (dioctadecanoyl, n-C18:0)  (cytosol)
   Genes: ECP02999175_RS12300

76. Phosphatidylserine decarboxylase (n-C18:0), EC 4.1.1.65
   H+ + phosphatidylserine (dioctadecanoyl, n-C18:0) -> CO2 + phosphatidylethanolamine (dioctadecanoyl, n-C18:0)  (cytosol)
   Genes: ECP02999175_RS04270

77. 1-octadecanoyl-sn-glycerol 3-phosphate O-acyltransferase (n-C18:0), EC 2.3.1.51
   1-octadecanoyl-sn-glycerol 3-phosphate + Octadecanoyl-ACP (n-C18:0ACP) -> acyl carrier protein + 1,2-dioctadecanoyl-sn-glycerol 3-phosphate  (cytosol)
   Genes: ECP02999175_RS10010

78. Lysophospholipase L1 (2-acylglycerophosphotidate, n-C18:0), EC 3.1.1.5
   1-octadecanoyl-sn-glycerol 3-phosphate + H2O -> Glycerol 3-phosphate + H+ + octadecanoate (n-C18:0)  (cytosol)
   Genes: ECP02999175_RS05885

79. glycerol-3-phosphate acyltransferase (C18:1), EC 2.3.1.15
   Glycerol 3-phosphate + cis-octadec-11-enoyl-[acyl-carrier protein] (n-C18:1) -> 1-octadec-11-enoyl-sn-glycerol 3-phosphate + acyl carrier protein  (cytosol)
   Genes: ECP02999175_RS04845 or (ECP02999175_RS19615 and ECP02999175_RS09790)

80. 1-octadec-7-enoyl-sn-glycerol 3-phosphate O-acyltransferase (n-C18:1), EC 2.3.1.51
   1-octadec-11-enoyl-sn-glycerol 3-phosphate + cis-octadec-11-enoyl-[acyl-carrier protein] (n-C18:1) -> acyl carrier protein + 1,2-dioctadec-11-enoyl-sn-glycerol 3-phosphate  (cytosol)
   Genes: ECP02999175_RS10010

81. CDP-diacylglycerol synthetase (n-C18:1), EC 2.7.7.41
   CTP + H+ + 1,2-dioctadec-11-enoyl-sn-glycerol 3-phosphate -> CDP-1,2-dioctadec-11-enoylglycerol + Diphosphate  (cytosol)
   Genes: ECP02999175_RS17810 or ECP02999175_RS24705

82. CDP-Diacylglycerol pyrophostatase (n-C18:1), EC 3.6.1.26
   CDP-1,2-dioctadec-11-enoylglycerol + H2O -> CMP + 2 H+ + 1,2-dioctadec-11-enoyl-sn-glycerol 3-phosphate  (cytosol)
   Genes: ECP02999175_RS05425

83. Phosphatidylglycerol synthase (n-C18:1), EC 2.7.8.5
   CDP-1,2-dioctadec-11-enoylglycerol + Glycerol 3-phosphate -> CMP + H+ + Phosphatidylglycerophosphate (dioctadec-11-enoyl, n-C18:1)  (cytosol)
   Genes: ECP02999175_RS15410 or ECP02999175_RS17815

84. phosphatidylglycerol phosphate phosphatase (n-C18:1), EC 3.1.3.27
   H2O + Phosphatidylglycerophosphate (dioctadec-11-enoyl, n-C18:1) -> Phosphatidylglycerol (dioctadec-11-enoyl, n-C18:1) + phosphate  (cytosol)
   Genes: ECP02999175_RS23505 or ECP02999175_RS18360

85. Phosphatidylserine syntase (n-C18:1), EC 2.7.8.8
   CDP-1,2-dioctadec-11-enoylglycerol + L-serine -> CMP + H+ + phosphatidylserine (dioctadec-11-enoyl, n-C18:1)  (cytosol)
   Genes: ECP02999175_RS12300

86. Phosphatidylserine decarboxylase (n-C18:1), EC 4.1.1.65
   H+ + phosphatidylserine (dioctadec-11-enoyl, n-C18:1) -> CO2 + phosphatidylethanolamine (dioctadec-11-enoyl, n-C18:1)  (cytosol)
   Genes: ECP02999175_RS04270

87. Lysophospholipase L1 (2-acylglycerophosphotidate, n-C18:1), EC 3.1.1.5
   1-octadec-11-enoyl-sn-glycerol 3-phosphate + H2O -> Glycerol 3-phosphate + H+ + octadecenoate (n-C18:1)  (cytosol)
   Genes: ECP02999175_RS05885

88. anteisopentadecanoyl-glycerol-3-phosphate O-acyltransferase, EC 2.3.1.15
   fa4coa,Anteiso-C15:0 CoA Anteisopentadecanoyl-CoA + Glycerol 3-phosphate + H+ -> 1-anteisopentadecanoyl-sn-glycerol 3-phosphate (12-methyl-tetradecanoyl, anteiso-C15) + CoA  (cytosol)
   Genes: ECP02999175_RS04845 or (ECP02999175_RS09790 and ECP02999175_RS19615)

89. anteisopentadecanoyl-1-acylglycerol-3-phosphate O-acyltransferase, EC 2.3.1.51
   1-anteisopentadecanoyl-sn-glycerol 3-phosphate (12-methyl-tetradecanoyl, anteiso-C15) + fa4coa,Anteiso-C15:0 CoA Anteisopentadecanoyl-CoA -> CoA + H+ + 1,2-dianteisopentadecanoyl-sn-glycerol 3-phosphate (12-methyl-tetradecanoyl, anteiso-C15)  (cytosol)
   Genes: ECP02999175_RS10010

90. anteisopentadecanoyl-phosphatidate cytidylyltransferase, EC 2.7.7.41
   CTP + H+ + 1,2-dianteisopentadecanoyl-sn-glycerol 3-phosphate (12-methyl-tetradecanoyl, anteiso-C15) -> CDP-1,2-dianteisopentadecanoylglycerol (12-methyl-tetradecanoyl, anteiso-C15) + Diphosphate  (cytosol)
   Genes: ECP02999175_RS17810 or ECP02999175_RS24705

91. anteisopentadecanoyl-CDPdiacylglycerolsn-glycerol-3-phosphate 3-phosphatidyltransferase, EC 2.7.8.5
   CDP-1,2-dianteisopentadecanoylglycerol (12-methyl-tetradecanoyl, anteiso-C15) + Glycerol 3-phosphate -> CMP + H+ + Phosphatidylglycerophosphate (12-methyl-tetradecanoyl, anteiso-C15)  (cytosol)
   Genes: ECP02999175_RS15410 or ECP02999175_RS17815

92. anteisopentadecanoyl-Phosphatidylglycerophosphate phosphohydrolase, EC 3.1.3.27
   H2O + Phosphatidylglycerophosphate (12-methyl-tetradecanoyl, anteiso-C15) -> Phosphatidylglycerol (12-methyl-tetradecanoyl, anteiso-C15) + phosphate  (cytosol)
   Genes: ECP02999175_RS23505 or ECP02999175_RS18360

93. anteisopentadecanoyl-CDPdiacylglycerol-serine O-phosphatidyltransferase, EC 2.7.8.8
   CDP-1,2-dianteisopentadecanoylglycerol (12-methyl-tetradecanoyl, anteiso-C15) + L-serine -> CMP + H+ + Phosphatidylserine (12-methyl-tetradecanoyl, anteiso-C15)  (cytosol)
   Genes: ECP02999175_RS12300

94. anteisopentadecanoyl-phosphatidylserine decarboxylase, EC 4.1.1.65
   H+ + Phosphatidylserine (12-methyl-tetradecanoyl, anteiso-C15) -> CO2 + Phosphatidylethanolamine (12-methyl-tetradecanoyl, anteiso-C15)  (cytosol)
   Genes: ECP02999175_RS04270

95. anteisoheptadecanoyl-glycerol-3-phosphate O-acyltransferase, EC 2.3.1.15
   fa12coa,Anteiso-C17:0 CoA Anteisoheptadecanoyl-CoA + Glycerol 3-phosphate -> 1-anteisoheptadecanoyl-sn-glycerol 3-phosphate (14-methyl-hexadecanoyl, anteiso-C17) + CoA  (cytosol)
   Genes: ECP02999175_RS04845 or (ECP02999175_RS09790 and ECP02999175_RS19615)

96. anteisoheptadecanoyl-1-acylglycerol-3-phosphate O-acyltransferase, EC 2.3.1.51
   1-anteisoheptadecanoyl-sn-glycerol 3-phosphate (14-methyl-hexadecanoyl, anteiso-C17) + fa12coa,Anteiso-C17:0 CoA Anteisoheptadecanoyl-CoA -> CoA + 1,2-dianteisoheptadecanoyl-sn-glycerol 3-phosphate (14-methyl-hexadecanoyl, anteiso-C17)  (cytosol)
   Genes: ECP02999175_RS10010

97. anteisoheptadecanoyl-phosphatidate cytidylyltransferase, EC 2.7.7.41
   CTP + H+ + 1,2-dianteisoheptadecanoyl-sn-glycerol 3-phosphate (14-methyl-hexadecanoyl, anteiso-C17) -> CDP-1,2-dianteisoheptadecanoylglycerol (14-methyl-hexadecanoyl, anteiso-C17) + Diphosphate  (cytosol)
   Genes: ECP02999175_RS17810 or ECP02999175_RS24705

Subsystem: Glycerophospholipid metabolism